kegg_model (ArnaudBelcour/kegg2bipartitegraph): Toluene degradation, toluene => benzoate
Organism: an organism or community that the file does not name
3 reactions and 10 genes.

1. toluene,ferredoxin:oxygen oxidoreductase (methyl-hydroxylating);
   Benzyl alcohol + 2 Oxidized ferredoxin + H2O -> Toluene + Oxygen + 2 Reduced ferredoxin + 2 H+  (cytosol)
   Genes: K15757 or K15758 or K15760 or K15761 or K15762 or K15763 or K15764 or K15765

2. benzyl alcohol:NAD+ oxidoreductase
   Benzyl alcohol + NAD+ -> Benzaldehyde + NADH + H+  (cytosol)
   Genes: K00055

3. benzaldehyde:NAD+ oxidoreductase
   Benzaldehyde + NAD+ + H2O -> Benzoate + NADH + H+  (cytosol)
   Genes: K00141